The Consensus Genome-Scale Metabolic Model of Yeast (hongzhonglu/digital_cell_course): Fatty acid biosynthesis
Organism: Saccharomyces cerevisiae S288C
20 reactions and 10 genes.

1. acetyl-CoA ACP transacylase
   acetyl-CoA + ACP1 <=> acetyl-ACP + coenzyme A  (mitochondrion)
   Genes: ACP1
   Evidence: PMID 15387819
   KEGG R01624; MetaNetX MNXR95376

2. acetyl-CoA carboxylase, reaction, EC 6.3.4.14
   acetyl-CoA + ATP + bicarbonate => ADP + H+ + malonyl-CoA + phosphate  (cytoplasm)
   Genes: BPL1 and ACC1
   KEGG R00742; MetaNetX MNXR95219

3. fatty-acyl-CoA synthase (n-C16:0CoA), EC 2.3.1.86
   acetyl-CoA + 21 H+ + 7 malonyl-CoA + 14 NADPH => 7 carbon dioxide + 7 coenzyme A + 7 H2O + 14 NADP(+) + palmitoyl-CoA  (cytoplasm)
   Genes: FAS1 and FAS2
   Evidence: PMID 22345606

4. fatty-acyl-CoA synthase (n-C18:0CoA), EC 2.3.1.86
   acetyl-CoA + 24 H+ + 8 malonyl-CoA + 16 NADPH => 8 carbon dioxide + 8 coenzyme A + 8 H2O + 16 NADP(+) + stearoyl-CoA  (cytoplasm)
   Genes: FAS1 and FAS2
   Evidence: PMID 22345606

5. malonyl-CoA-ACP transacylase, EC 2.3.1.39
   malonyl-CoA + ACP1 <=> carboxyacetyl-ACP + coenzyme A  (mitochondrion)
   Genes: ACP1 and MCT1
   Evidence: PMID 15387819
   KEGG R01626; MetaNetX MNXR101421

6. fatty-acid--CoA ligase (tetradecanoate), ER membrane, EC 6.2.1.3
   coenzyme A + ATP + myristate <=> myristoyl-CoA + AMP + diphosphate  (endoplasmic reticulum membrane)
   Genes: FAA4 or FAA1
   Evidence: PMID 22345606
   MetaNetX MNXR126663

7. fatty-acid--CoA ligase (hexadecanoate), ER membrane, EC 6.2.1.3
   coenzyme A + ATP + palmitate <=> palmitoyl-CoA + AMP + diphosphate  (endoplasmic reticulum membrane)
   Genes: FAA4 or FAA1
   Evidence: PMID 22345606
   KEGG R01280; MetaNetX MNXR99153

8. fatty-acid--CoA ligase (hexadecenoate), ER membrane, EC 6.2.1.3
   coenzyme A + ATP + palmitoleate <=> palmitoleoyl-CoA(4-) + AMP + diphosphate  (endoplasmic reticulum membrane)
   Genes: FAA4 or FAA1
   Evidence: PMID 22345606
   MetaNetX MNXR126667

9. fatty-acid--CoA ligase (octadecanoate), ER membrane, EC 6.2.1.3
   coenzyme A + ATP + stearate <=> stearoyl-CoA + AMP + diphosphate  (endoplasmic reticulum membrane)
   Genes: FAA4 or FAA1
   Evidence: PMID 22345606
   MetaNetX MNXR99164

10. fatty-acid--CoA ligase (octadecenoate), ER membrane, EC 6.2.1.3
   coenzyme A + ATP + oleate <=> oleoyl-CoA + AMP + diphosphate  (endoplasmic reticulum membrane)
   Genes: FAA4 or FAA1
   Evidence: PMID 22345606
   MetaNetX MNXR122919

11. fatty-acid--CoA ligase (tetradecanoate), lipid particle, EC 6.2.1.3
   coenzyme A + ATP + myristate <=> diphosphate + AMP + myristoyl-CoA  (lipid particle)
   Genes: FAA4 or FAA1
   Evidence: PMID 22345606
   MetaNetX MNXR126663

12. fatty-acid--CoA ligase (hexadecanoate), lipid particle, EC 6.2.1.3
   coenzyme A + ATP + palmitate <=> diphosphate + AMP + palmitoyl-CoA  (lipid particle)
   Genes: FAA4 or FAA1
   Evidence: PMID 22345606
   KEGG R01280; MetaNetX MNXR99153

13. fatty-acid--CoA ligase (hexadecenoate), lipid particle, EC 6.2.1.3
   coenzyme A + ATP + palmitoleate <=> diphosphate + AMP + palmitoleoyl-CoA(4-)  (lipid particle)
   Genes: FAA4 or FAA1
   Evidence: PMID 22345606
   MetaNetX MNXR126667

14. fatty-acid--CoA ligase (octadecanoate), lipid particle, EC 6.2.1.3
   coenzyme A + ATP + stearate <=> diphosphate + AMP + stearoyl-CoA  (lipid particle)
   Genes: FAA4 or FAA1
   Evidence: PMID 22345606
   MetaNetX MNXR99164

15. fatty-acid--CoA ligase (octadecenoate), lipid particle, EC 6.2.1.3
   coenzyme A + ATP + oleate <=> diphosphate + AMP + oleoyl-CoA  (lipid particle)
   Genes: FAA4 or FAA1
   Evidence: PMID 22345606
   MetaNetX MNXR122919

16. fatty-acid--CoA ligase (arachidate), cell envelope, EC 6.2.1.3
   ATP + coenzyme A + arachidate <=> AMP + diphosphate + icosanoyl-CoA  (cell envelope)
   Genes: FAA3
   Evidence: PMID 22345606

17. fatty-acid--CoA ligase (behenate), cell envelope, EC 6.2.1.3
   ATP + coenzyme A + behenate <=> AMP + diphosphate + docosanoyl-CoA  (cell envelope)
   Genes: FAA3
   Evidence: PMID 22345606

18. fatty-acid--CoA ligase (lignoceric acid), cell envelope, EC 6.2.1.3
   ATP + coenzyme A + lignoceric acid <=> AMP + diphosphate + tetracosanoyl-CoA  (cell envelope)
   Genes: FAA3
   Evidence: PMID 22345606
   MetaNetX MNXR126665

19. fatty-acid--CoA ligase (cerotic acid), cell envelope, EC 6.2.1.3
   ATP + coenzyme A + cerotic acid <=> AMP + diphosphate + hexacosanoyl-CoA  (cell envelope)
   Genes: FAA3
   Evidence: PMID 22345606
   MetaNetX MNXR128076

20. long-chain-fatty-acid---CoA ligase, EC 6.2.1.3
   ATP + coenzyme A + (9Z,12Z)-octadecadienoate => AMP + diphosphate + trans-2,cis-9-octadecadienoyl-CoA  (cytoplasm)
   Genes: FAA1 or FAA2 or FAA4 or FAA3
   MetaNetX MNXR99175
   Note: metabolites observed in metabolomics data (PR #156)

Genes: ACP1, BPL1, ACC1, MCT1, FAS1, FAS2, FAA4, FAA1, FAA3, FAA2